One subsystem of blankName (saracardoso/Metabolic_Models), a genome-scale metabolic model of Homo sapiens: 230 reactions and 97 genes (part 1 of 2).

- cholesterol + H+ + NADPH + O2 => 7alpha-hydroxycholesterol + H2O + NADP+ in the endoplasmic reticulum. MAR01581 (EC 1.14.13.17), encoded by CYP7A1. PMID 1591235, 2106520, 7288293. Closed in the default model.
- 7alpha-hydroxycholesterol + NAD+ => 7alpha-hydroxycholest-4-en-3-one + H+ + NADH in the endoplasmic reticulum. MAR01584 (EC 1.1.1.181), encoded by HSD3B7. Closed in the default model.
- 7alpha-hydroxycholest-4-en-3-one + H+ + NADPH + O2 => 7alpha,12alpha-dihydroxycholest-4-en-3-one + H2O + NADP+ in the endoplasmic reticulum. MAR01589 (EC 1.14.13.95), encoded by CYP8B1. PMID 1591235, 6806291. Closed in the default model.
- 7alpha-hydroxycholest-4-en-3-one + H+ + NADH + O2 => 7alpha,12alpha-dihydroxycholest-4-en-3-one + H2O + NAD+ in the endoplasmic reticulum. MAR01590 (EC 1.14.13.95), encoded by CYP8B1. Closed in the default model.
- 25-hydroxycholesterol + NADP+ <=> 7alpha-hydroxycholest-4-en-3-one + H+ + NADPH in the endoplasmic reticulum. Cholest-5-Ene-3Beta, 7Alpha-Diol:NAD+ 3-Oxidoreductase Bile Acid Biosynthesis (EC 1.1.1.181), encoded by HSD3B7. PMID 12679481.
- 7alpha-hydroxycholesterol + NADP+ => 7alpha-hydroxycholest-4-en-3-one + H+ + NADPH in the endoplasmic reticulum. MAR01585 (EC 1.1.1.181), encoded by HSD3B7. PMID 12679481. Closed in the default model.
- 7alpha,12alpha-dihydroxycholest-4-en-3-one + H+ + NADPH => 7alpha,12alpha-dihydroxy-5beta-cholestan-3-one + NADP+ in the cytosol. MAR01595 (EC 1.3.1.3, 1.3.99.6), encoded by AKR1D1. PMID 7508385. Closed in the default model.
- 7alpha,12alpha-dihydroxy-5beta-cholestan-3-one + H+ + NADH => 5beta-cholestan-3alpha,7alpha,12alpha-triol + NAD+ in the cytosol. MAR01598 (EC 1.1.1.50), encoded by AKR1C4. PMID 1591235, 3459552. Closed in the default model.
- 5beta-cholestan-3alpha,7alpha,12alpha-triol + H+ + NADPH + O2 => 5beta-cholestane-3alpha,7alpha,12alpha,26-tetrol + H2O + NADP+ in the cytosol. MAR01604 (EC 1.14.13.15), encoded by CYP27A1. PMID 1591235, 271969, 4026854, 7077149. Closed in the default model.
- 5beta-cholestane-3alpha,7alpha,12alpha,26-tetrol + NAD+ => 3alpha,7alpha,12alpha-trihydroxy-5beta-cholestan-26-al + H+ + NADH in the cytosol. MAR01608 (EC 1.14.13.15), encoded by CYP27A1. PMID 1591235, 6338006. Closed in the default model.
- 3alpha,7alpha,12alpha-trihydroxy-5beta-cholestan-26-al + H2O + NAD+ => 3alpha,7alpha,12alpha-trihydroxy-5beta-cholestanate + 2 H+ + NADH in the cytosol. MAR01611 (EC 1.14.13.15), encoded by CYP27A1. PMID 1591235, 5723340, 5914340. Closed in the default model.
- 3alpha,7alpha,12alpha-trihydroxy-5beta-cholestanate + ATP + CoA => 25(R)THCA-CoA + AMP + PPi in the cytosol. MAR01627 (EC 6.2.1.7), encoded by SLC27A5 or SLC27A2. PMID 10479480, 10749848, 11980911.
- 3alpha,7alpha,12alpha-trihydroxy-5beta-cholestanate + 2 H+ + NADH => H2O + NAD+ + 3alpha,7alpha,12alpha-trihydroxy-5beta-cholestan-27-al in the cytosol. Aldehyde Dehydrogenase (NAD+) (EC 1.2.1.3), encoded by ALDH3A1 or ALDH9A1. PMID 1591235. Closed in the default model.
- H2O + NADP+ + 3alpha,7alpha,12alpha-trihydroxy-5beta-cholestan-27-al => 3alpha,7alpha,12alpha-trihydroxy-5beta-cholestanate + 2 H+ + NADPH in the cytosol. RE2626C, no gene assigned. PMID 9210654, 9660774. Closed in the default model.
- 3alpha,7alpha,12alpha-trihydroxy-5beta-cholestan-26-al + H+ + NADH => 5beta-cholestane-3alpha,7alpha,12alpha,27-tetraol + NAD+ in the cytosol. MAR01803 (EC 1.14.13.15), encoded by CYP27A1. PMID 9660774. Closed in the default model.
- 5beta-cholestane-3alpha,7alpha,12alpha,27-tetraol + H+ + NADPH + O2 => 5beta-cholestane-3alpha,7alpha,12alpha,27,27-pentaol + H2O + NADP+ in the cytosol. MAR01804 (EC 1.14.13.-), encoded by CYP2E1 or CYP27A1. PMID 9210654, 9660774. Closed in the default model.
- 5beta-cholestane-3alpha,7alpha,12alpha,27,27-pentaol => H2O + 3alpha,7alpha,12alpha-trihydroxy-5beta-cholestan-27-al in the cytosol. RE3252C, no gene assigned. PMID 9210654, 9660774. Closed in the default model.
- 5beta-cholestane-3alpha,7alpha,12alpha,26-tetrol + H+ + NADPH + O2 => 5beta-cholestane-3alpha,7alpha,12alpha,27,27-pentaol + H2O + NADP+ in the cytosol. RE3251C, no gene assigned. PMID 9210654, 9660774. Closed in the default model.
- 7alpha,12alpha-dihydroxy-5beta-cholestan-3-one + H+ + NADPH => 5beta-cholestan-3alpha,7alpha,12alpha-triol + NADP+ in the cytosol. MAR01599 (EC 1.1.1.50, 1.1.1.213), encoded by AKR1C2 or AKR1C1 or AKR1C3 or AKR1C4. PMID 1591235, 3459552. Closed in the default model.
- 5beta-cholestan-3alpha,7alpha,12alpha-triol + H+ + NADPH + O2 => 5beta-cholestane-3alpha,7alpha,12alpha,26-tetrol + H2O + NADP+ in the mitochondria. MAR01605 (EC 1.14.13.15), encoded by CYP27A1. PMID 1708392, 2019602, 9660774. Closed in the default model.
- 5beta-cholestane-3alpha,7alpha,12alpha,26-tetrol + NAD+ => 3alpha,7alpha,12alpha-trihydroxy-5beta-cholestan-26-al + H+ + NADH in the mitochondria. MAR01609 (EC 1.14.13.15), encoded by CYP27A1. Closed in the default model.
- 3alpha,7alpha,12alpha-trihydroxy-5beta-cholestan-26-al + NADH + O2 => 3alpha,7alpha,12alpha-trihydroxy-5beta-cholestanate + H2O + NAD+ in the mitochondria. MAR01613 (EC 1.14.13.15), encoded by CYP27A1. Closed in the default model.
- 3alpha,7alpha,12alpha-trihydroxy-5beta-cholestanate + 2 H+ + NADH => 3alpha,7alpha,12alpha-trihydroxy-5beta-cholestan-27-al + H2O + NAD+ in the mitochondria. Aldehyde Dehydrogenase (NAD+) (EC 1.2.1.3), encoded by ALDH2 or ALDH1B1 or ALDH7A1. PMID 1591235. Closed in the default model.
- 3alpha,7alpha,12alpha-trihydroxy-5beta-cholestan-27-al + H+ + NADH => 5beta-cholestane-3alpha,7alpha,12alpha,27-tetraol + NAD+ in the mitochondria. MAR01806 (EC 1.14.13.15), encoded by CYP27A1. PMID 9660774. Closed in the default model.
- 5beta-cholestane-3alpha,7alpha,12alpha,27-tetraol + H+ + NADPH + O2 => 5beta-cholestane-3alpha,7alpha,12alpha,27,27-pentaol + H2O + NADP+ in the mitochondria. MAR01805 (EC 1.14.13.-), encoded by CYP2E1 or CYP27A1. PMID 9210654, 9660774. Closed in the default model.
- 3alpha,7alpha,12alpha-trihydroxy-5beta-cholestan-27-al + H2O => 5beta-cholestane-3alpha,7alpha,12alpha,27,27-pentaol in the mitochondria. MAR01807 (EC 1.14.13.15), encoded by CYP27A1. PMID 9210654, 9660774. Closed in the default model.
- 3alpha,7alpha,12alpha-trihydroxy-5beta-cholestan-27-al + H2O + NADP+ => 3alpha,7alpha,12alpha-trihydroxy-5beta-cholestanate + 2 H+ + NADPH in the mitochondria. RE2626M, encoded by CYP27A1. PMID 9210654, 9660774. Closed in the default model.
- 3alpha,7alpha,12alpha-trihydroxy-5beta-cholestan-26-al + NADPH + O2 => 3alpha,7alpha,12alpha-trihydroxy-5beta-cholestanate + H2O + NADP+ in the mitochondria. MAR01614 (EC 1.14.13.15), encoded by CYP27A1. PMID 1708392, 9660774. Closed in the default model.
- 5beta-cholestane-3alpha,7alpha,12alpha,26-tetrol + NADP+ => 3alpha,7alpha,12alpha-trihydroxy-5beta-cholestan-26-al + H+ + NADPH in the mitochondria. MAR01610 (EC 1.14.13.15), encoded by CYP27A1. PMID 1708392, 9660774. Closed in the default model.
- 5beta-cholestane-3alpha,7alpha,12alpha,26-tetrol + NAD+ => 3alpha,7alpha,12alpha-trihydroxy-5beta-cholestan-27-al + H+ + NADH in the mitochondria. RE2625M (EC 1.14.13.67), encoded by CYP27A1. PMID 9660774. Closed in the default model.
- 5beta-cholestane-3alpha,7alpha,12alpha,26-tetrol + H+ + NADPH + O2 => 5beta-cholestane-3alpha,7alpha,12alpha,27,27-pentaol + H2O + NADP+ in the mitochondria. RE3251M, encoded by CYP27A1. PMID 9210654, 9660774. Closed in the default model.
- 3alpha,7alpha,12alpha-trihydroxy-5beta-cholestanate + ATP + CoA => 25(R)THCA-CoA + AMP + PPi in the endoplasmic reticulum. MAR01624 (EC 6.2.1.7), encoded by SLC27A5 or SLC27A2. PMID 10198260, 3183523, 8301225. Closed in the default model.
- 3alpha,7alpha,12alpha-trihydroxy-5beta-cholestanate + ATP + CoA => 25(R)THCA-CoA + AMP + PPi in the peroxisome. MAR01625 (EC 6.2.1.7), encoded by SLC27A5 or SLC27A2. Closed in the default model.
- 25(R)THCA-CoA => 25(S)THCA-CoA in the peroxisome. MAR01632 (EC 5.1.99.4), encoded by AMACR. PMID 11864182, 11060344, 10709654, 11060344, 11060344.
- 25(S)THCA-CoA + FADH2 + O2 => 3alpha,7alpha,12alpha-trihydroxy-5beta-cholest-24-enoyl-CoA + FAD + 2 H2O in the peroxisome. MAR01638 (EC 1.3.3.6, 1.17.99.-), encoded by ACOX3 or ACOX1.
- 3alpha,7alpha,12alpha-trihydroxy-5beta-cholest-24-enoyl-CoA + H2O => (24R,25R)3alpha,7alpha,12alpha,24-tetrahydroxy-5beta-cholestanoyl-CoA in the peroxisome. MAR01642 (EC 4.2.1.107), encoded by ACAA1 and EHHADH and HSD17B4. PMID 8902629.
- (24R,25R)3alpha,7alpha,12alpha,24-tetrahydroxy-5beta-cholestanoyl-CoA + NAD+ => 3alpha,7alpha,12alpha-trihydroxy-5beta-24-oxocholestanoyl-CoA + H+ + NADH in the peroxisome. MAR01646 (EC 1.1.1.35, 1.1.1.211), encoded by ACAA1 and EHHADH and HSD17B4. PMID 11330072.
- 3alpha,7alpha,12alpha-trihydroxy-5beta-24-oxocholestanoyl-CoA + CoA => choloyl-CoA + propanoyl-CoA in the peroxisome. MAR01652 (EC 2.3.1.176, 2.3.1.16), encoded by ACAA1 or SCP2 or MYO5B. PMID 1121274, 11356164, 6378901.
- choloyl-CoA + H2O => cholate + CoA + H+ in the peroxisome. MAR01663 (EC 3.1.2.27), encoded by ACOT8. PMID 11454857, 10944470, 10817395, 11673457.
- choloyl-CoA + taurine => CoA + taurocholate in the peroxisome. MAR01667 (EC 2.3.1.65), encoded by BAAT. PMID 10884298, 12239217, 12543708, 15026425, 3741411, 6884990.
- choloyl-CoA + glycine => CoA + glycocholate in the peroxisome. Bile Acid Coenzyme A: Amino Acid N-Acyltransferase (EC 2.3.1.65), encoded by BAAT. Closed in the default model.
- 3alpha,7alpha,12alpha-trihydroxy-5beta-cholest-24-enoyl-CoA + H+ + NADPH + O2 => 3alpha,7alpha,12alpha-trihydroxy-5beta-24-oxocholestanoyl-CoA + H2O + NADP+ in the peroxisome. Hydroxysteroid (17-Beta) Dehydrogenase 4 (EC 3.10.1.1), encoded by HSD17B4. Closed in the default model.
- 25(S)THCA-CoA + O2 => 3alpha,7alpha,12alpha-trihydroxy-5beta-cholest-24-enoyl-CoA + H2O2 in the peroxisome. MAR01639 (EC 1.3.3.6, 1.17.99.-), encoded by ACOX3 or ACOX1. PMID 11356170, 8943006. Closed in the default model.
- 25(R)THCA-CoA => 25(S)THCA-CoA in the mitochondria. MAR01635 (EC 5.1.99.4), encoded by AMACR. PMID 11864182, 11060344, 10709654, 11060344, 11060344.
- 25(S)THCA-CoA + O2 => 3alpha,7alpha,12alpha-trihydroxy-5beta-cholest-24-enoyl-CoA + H2O2 in the mitochondria. MAR01637 (EC 1.3.3.6, 1.17.99.-), encoded by ACOX3 or ACOX1. PMID 10709654.
- 3alpha,7alpha,12alpha-trihydroxy-5beta-24-oxocholestanoyl-CoA + CoA => choloyl-CoA + propanoyl-CoA in the mitochondria. MAR01653 (EC 2.3.1.176, 2.3.1.16), encoded by ACAA1 or SCP2 or MYO5B. PMID 1121274, 11356164, 6378901.
- choloyl-CoA + H2O => cholate + CoA + H+ in the mitochondria. MAR01662 (EC 3.1.2.27), encoded by ACOT8. PMID 11454857, 10944470, 10817395, 11673457.
- H2O + propanoyl-CoA => CoA + H+ + propanoate in the mitochondria. MAR03799 (EC 3.1.2.2), encoded by ACOT7 or ACOT2 or BAAT or ACOT4 or ACOT1 or ACOT6. PMID 11013297, 11013297. Closed in the default model.
- ATP [cytosol] + choloyl-CoA [cytosol] + H2O [cytosol] => ADP [cytosol] + choloyl-CoA [peroxisome] + H+ [cytosol] + Pi [cytosol]. MAR01659, encoded by IDH3G or PDZD4 or ABCD1 or SLC6A8 or PNCK or DUSP9 or SSR4 or SRPK3 or BCAP31 or PLXNB3 or L1CAM. PMID 18619829. Closed in the default model.
- choloyl-CoA + H2O => cholate + CoA + H+ in the cytosol. MAR01660 (EC 3.1.2.27), encoded by ACOT8. PMID 10884298.
- cholate + H2O + NADP+ => 3alpha,12alpha-dihydroxy-5beta-cholanate + H+ + NADPH + O2 in the cytosol. MAR01830 (EC 1.14.13.17), encoded by CYP7A1. PMID 12393855, 11344576.
- 3alpha,12alpha-dihydroxy-5beta-cholanate + ATP + CoA <=> AMP + deoxycholoyl-CoA + PPi in the cytosol. MAR01832 (EC 6.2.1.7), encoded by SLC27A5 or SLC27A2. PMID 6639941.
- CoA + H+ + taurodeoxycholate <=> deoxycholoyl-CoA + taurine in the cytosol. MAR01835 (EC 2.3.1.65), encoded by BAAT. PMID 11980911, 11980911, 10884298.
- deoxycholoyl-CoA + glycine => CoA + glycodeoxycholate in the cytosol. MAR10069, no gene assigned. Closed in the default model.
- glycodeoxycholate + PAPS => H+ + PAP + Glycodeoxycholic acid 3-sulfate in the cytosol. Glycodeoxycholic acid sulfotransferase (EC 2.8.2.14), encoded by SULT2A1. PMID 16949895, 19131563, 25210150. Closed in the default model.
- PAPS + taurolithocholate <=> H+ + PAP + sulfotaurolithocholate in the cytosol. MAR01843 (EC 2.8.2.14), encoded by SULT2A1.
- choloyl-CoA + taurine => CoA + taurocholate in the cytosol. MAR01668 (EC 2.3.1.65), encoded by BAAT. PMID 10884298, 12239217, 12543708, 15026425, 3741411, 6884990. Closed in the default model.
- PAPS + taurocholate => H+ + PAP + Taurocholic acid 3-sulfate in the cytosol. Taurocholic acid sulfotransferase (EC 2.8.2.14), encoded by SULT2A1. PMID 16949895, 19131563, 25210150. Closed in the default model.
- chenodeoxycholoyl-CoA + taurine => CoA + taurochenodeoxycholate in the cytosol. MAR01723 (EC 2.3.1.65), encoded by BAAT. PMID 12810727, 6884990. Closed in the default model.
- NADPH + O2 + taurochenodeoxycholate => H2O + NADP+ + Taurohyocholic acid; N-(3alpha,6alpha,7alpha-Trihydroxy-5beta-cholan-24-oyl)taurine in the cytosol. Taurochenodeoxycholic acid 6alpha-hydroxylase (EC 1.14.13.97), encoded by CYP3A4. PMID 10216279, 17263554. Closed in the default model.
- PAPS + taurochenodeoxycholate => H+ + PAP + Taurochenodeoxycholic acid 3-sulfate in the cytosol. Taurochenodeoxycholic acid sulfotransferase (EC 2.8.2.14), encoded by SULT2A1. PMID 16949895, 19131563, 25210150. Closed in the default model.
- AMP + H+ + PPi + taurolithocholate <=> ATP + lithocholate + taurine in the cytosol. MAR01841 (EC 6.2.1.-, 2.3.1.65), encoded by BAAT. PMID 11980911, 11980911.
- 2 H+ + lithocholate + NADPH + O2 => H2O + hyodeoxycholate + NADP+ in the cytosol. MAR01838 (EC 1.14.13.97), encoded by CYP3A4. Closed in the default model.
- hyodeoxycholate + UDP-glucuronate => H+ + UDP + Hyodeoxycholic acid-24glucuronide, HDCA-24G in the cytosol. UDP-Glucuronosyltransferase (UGT) cytosolic (hyodeoxycholic acid) (EC 2.4.1.17), encoded by UGT2A3 or UGT2A1 or UGT1A3. PMID 10529008, 8244999, 21995321, 23756265. Closed in the default model.
- hyodeoxycholate + UDP-glucuronate => H+ + UDP + Hyodeoxycholic acid-6glucuronide, HDCA-6G in the cytosol. UDP-Glucuronosyltransferase (UGT) cytosolic (hyodeoxycholic acid) (EC 2.4.1.17), encoded by UGT2A3 or UGT2B4 or UGT2B7 or UGT2A1. PMID 10529008, 8244999, 23756265. Closed in the default model.
- ATP + CoA + hyodeoxycholate => AMP + H+ + PPi + hyodeoxycholoyl-CoA in the cytosol. MAR10121 (EC 6.2.1.7), no gene assigned. Closed in the default model.
- H2O + hyodeoxycholoyl-CoA => CoA + hyodeoxycholate in the cytosol. MAR10122, no gene assigned. Closed in the default model.
- taurine + hyodeoxycholoyl-CoA => CoA + H+ + tauro-hyodeoxycholic acid in the cytosol. MAR10123, no gene assigned. Closed in the default model.
- glycine + hyodeoxycholoyl-CoA => CoA + H+ + glycohyodeoxycholic acid in the cytosol. MAR10124, no gene assigned. Closed in the default model.
- H+ + lithocholate + NADPH + O2 => 3alpha,12alpha-dihydroxy-5beta-cholanate + H2O + NADP+ in the cytosol. MAR01839 (EC 1.14.13.95), encoded by CYP8B1. PMID 11980911. Closed in the default model.
- 3alpha,12alpha-dihydroxy-5beta-cholanate + glycine + H+ => glycodeoxycholate + H2O in the cytosol. MAR01834 (EC 3.5.1.24), no gene assigned. Closed in the default model.
- 3alpha,12alpha-dihydroxy-5beta-cholanate + H+ + NADPH + O2 => 2 H2O + NADP+ + 3-dehydro-Deoxycholate in the cytosol. 3-dehydro-deoxycholic acid formation (EC 1.14.13.97), encoded by CYP3A4. PMID 15708356, 17263554. Closed in the default model.
- 3alpha,12alpha-dihydroxy-5beta-cholanate + UDP-glucuronate => UDP + Deoxycholic acid-24glucuronide, CDA-24G in the cytosol. UDP-Glucuronosyltransferase (UGT) cytosolic (deoxycholic acid) (EC 2.4.1.17), encoded by UGT2B7 or UGT2A1. PMID 23756265, 21995321. Closed in the default model.
- 3alpha,12alpha-dihydroxy-5beta-cholanate + UDP-glucuronate => UDP + Deoxycholic acid-3glucuronide, CDA-3G in the cytosol. UDP-Glucuronosyltransferase (UGT) cytosolic (deoxycholic acid) (EC 2.4.1.17), encoded by UGT2B7 or UGT2A1. PMID 23756265, 21995321. Closed in the default model.
- 3alpha,12alpha-dihydroxy-5beta-cholanate + PAPS => H+ + PAP + Deoxycholic acid 3-sulfate in the cytosol. Deoxycholic acid sulfotransferase (EC 2.8.2.14), encoded by SULT2A1. PMID 16949895, 19131563, 25210150. Closed in the default model.
- AMP + glycolithocholate + H+ + PPi <=> ATP + glycine + lithocholate in the cytosol. MAR01844 (EC 6.2.1.-, 2.3.1.65), encoded by BAAT. PMID 11980911, 11980911.
- choloyl-CoA + glycine => CoA + glycocholate in the cytosol. MAR01670 (EC 2.3.1.65), encoded by BAAT. PMID 10884298, 12239217, 12543708, 15026425, 3741411, 6884990.
- glycocholate + PAPS => H+ + PAP + Glycocholic acid 3-sulfate in the cytosol. Glycocholic acid sulfotransferase (EC 2.8.2.14), encoded by SULT2A1. PMID 16949895, 19131563, 25210150. Closed in the default model.
- chenodeoxycholoyl-CoA + glycine => CoA + glycochenodeoxycholate in the cytosol. MAR01722 (EC 2.3.1.65), encoded by BAAT. PMID 12810727, 6884990. Closed in the default model.
- glycochenodeoxycholate + PAPS => H+ + PAP + Glycochenodeoxycholic acid 3-sulfate in the cytosol. Glycochenodeoxycholic acid sulfotransferase (EC 2.8.2.14), encoded by SULT2A1. PMID 16949895, 19131563, 25210150. Closed in the default model.
- glycine + Ursodeoxycholyl Coenzyme A => CoA + glycoursodeoxycholate in the cytosol. Formation of Glycoursodeoxycholate, encoded by BAAT. PMID 11344576, 6631218.
- ATP [cytosol] + glycoursodeoxycholate [cytosol] + H2O [cytosol] => ADP [cytosol] + glycoursodeoxycholate [extracellular] + H+ [cytosol] + Pi [cytosol]. Transport of Bile Acid, Glycoursodeoxycholate, Active Transport, encoded by ABCB11 or ABCC3 or ABCC11. PMID 19498215. Closed in the default model.
- glycoursodeoxycholate + PAPS => H+ + PAP + Glycoursodeoxycholic acid 3-sulfate in the cytosol. Glycoursodeoxycholic acid sulfotransferase (EC 2.8.2.14), encoded by SULT2A1. PMID 16949895, 19131563, 25210150. Closed in the default model.
- glycine + hyocholoyl-CoA => CoA + H+ + glycohyocholic acid in the cytosol. MAR10108, no gene assigned. PMID 12810727, 6884990. Closed in the default model.
- glycine + dehydrocholoyl-CoA => CoA + H+ + glycodehydrocholic acid in the cytosol. MAR10114, no gene assigned. PMID 12810727, 6884990. Closed in the default model.
- glycine + ursodeoxycholoyl-CoA => CoA + glycoursodeoxycholate in the cytosol. MAR10131, no gene assigned. Closed in the default model.
- H+ + lithocholate + NADPH + O2 => 2 H2O + NADP+ + 3-dehydro-Lithocholate in the cytosol. 3-dehydro-lithocholic acid formation (EC 1.14.13.97), encoded by CYP3A4. PMID 15708356, 17263554. Closed in the default model.
- lithocholate + UDP-glucuronate => UDP + Lithocholic acid-24glucuronide, CDCA-24G in the cytosol. UDP-Glucuronosyltransferase (UGT) cytosolic (lithocholic acid) (EC 2.4.1.17), encoded by UGT2A3 or UGT2B7 or UGT2A1 or UGT1A3. PMID 17058234, 23756265, 25210150. Closed in the default model.
- lithocholate + UDP-glucuronate => UDP + Lithocholic acid-3glucuronide, CDCA-3G in the cytosol. UDP-Glucuronosyltransferase (UGT) cytosolic (lithocholic acid) (EC 2.4.1.17), encoded by UGT2A3 or UGT2B7 or UGT2A1. PMID 17058234, 23756265, 25210150, 16749861, 10529008, 21995321. Closed in the default model.
- lithocholate + PAPS => H+ + PAP + Lithocholic acid 3-sulfate in the cytosol. Lithocholic acid sulfotransferase (EC 2.8.2.14), encoded by SULT2A1. PMID 16949895, 19131563, 25210150. Closed in the default model.
- taurine + Ursodeoxycholyl Coenzyme A => CoA + tauroursodeoxycholate in the cytosol. Formation of Tauroursodeoxycholate, encoded by BAAT. PMID 11344576, 6631218. Closed in the default model.
- ATP [cytosol] + H2O [cytosol] + tauroursodeoxycholate [cytosol] => ADP [cytosol] + H+ [cytosol] + Pi [cytosol] + tauroursodeoxycholate [extracellular]. Transport of Bile Acid, Tauroursodeoxycholate, Active Transport, encoded by ABCB11 or ABCC3 or ABCC11. PMID 19498215. Closed in the default model.
- PAPS + tauroursodeoxycholate => H+ + PAP + Tauroursodeoxycholic acid 3-sulfate in the cytosol. Tauroursodeoxycholic acid sulfotransferase (EC 2.8.2.14), encoded by SULT2A1. PMID 16949895, 19131563, 25210150. Closed in the default model.
- taurine + omega-muricholoyl-CoA => CoA + H+ + tauro-omega-muricholic acid in the cytosol. MAR10099, no gene assigned. PMID 12810727, 6884990. Closed in the default model.
- taurine + hyocholoyl-CoA => CoA + H+ + taurohyocholic acid in the cytosol. MAR10107, no gene assigned. PMID 12810727, 6884990. Closed in the default model.
- taurine + dehydrocholoyl-CoA => CoA + H+ + taurodehydrocholic acid in the cytosol. MAR10113, no gene assigned. PMID 12810727, 6884990. Closed in the default model.
- taurine + ursodeoxycholoyl-CoA => CoA + tauroursodeoxycholate in the cytosol. MAR10130, no gene assigned.
- cholate + H+ + NADPH + O2 => 2 H2O + NADP+ + 3-Dehydrocholic acid; 3oxo-7alpha,12alpha-Dihydroxy-5beta-cholan-24-oic acid in the cytosol. 3-dehydrocholic acid formation (EC 1.14.13.97), encoded by CYP3A4. PMID 15708356, 17263554. Closed in the default model.
- cholate + UDP-glucuronate => UDP + Cholic acid-24glucuronide, CA-24G in the cytosol. UDP-Glucuronosyltransferase (UGT) cytosolic (cholic acid) (EC 2.4.1.17), encoded by UGT2A1. PMID 10529008, 8244999, 21995321, 23756265. Closed in the default model.
- cholate + PAPS => H+ + PAP + Cholic acid 3-sulfate in the cytosol. Cholic acid sulfotransferase (EC 2.8.2.14), encoded by SULT2A1. PMID 16949895, 19131563, 25210150. Closed in the default model.
- 7alpha-hydroxycholest-4-en-3-one + H+ + NADPH => 7alpha-hydroxy-5beta-cholestan-3-one + NADP+ in the cytosol. MAR01673 (EC 1.3.1.3, 1.3.99.6), encoded by AKR1D1. PMID 7508385. Closed in the default model.
- 7alpha-hydroxy-5beta-cholestan-3-one + H+ + NADPH => 5beta-cholestane-3alpha,7alpha-diol + NADP+ in the cytosol. MAR01676 (EC 1.1.1.213, 1.1.1.50), encoded by AKR1C2 or AKR1C1 or AKR1C3 or AKR1C4. PMID 1554355, 1591235, 3459552. Closed in the default model.
- 5beta-cholestane-3alpha,7alpha-diol + H+ + NADPH + O2 => 5beta-cholestane-3alpha,7alpha,26-triol + H2O + NADP+ in the cytosol. MAR01681 (EC 1.14.13.15), encoded by CYP27A1. PMID 1708392, 2019602, 9660774. Closed in the default model.
- 5beta-cholestane-3alpha,7alpha-diol + H+ + NADPH + O2 => H2O + NADP+ + 5beta-cholestane-3alpha,7alpha,27-triol in the cytosol. RE1826C (EC 1.1.1.1), no gene assigned. PMID 11454857. Closed in the default model.
- NAD+ + 5beta-cholestane-3alpha,7alpha,27-triol => 3alpha,7alpha-dihydroxy-5beta-cholestan-26-al + H+ + NADH in the cytosol. RE1804C (EC 1.5.3.11), no gene assigned. PMID 9660774. Closed in the default model.
- 3alpha,7alpha-dihydroxy-5beta-cholestan-26-al + H+ + NADH => 5beta-cholestane-3alpha,7alpha,26-triol + NAD+ in the cytosol. MAR01684 (EC 1.1.1.1), encoded by ADHFE1 or ADH6 or ADH1A or ADH7 or ADH1B or ADH5 or ADH4 or ADH1C. PMID 5487878, 6338006, 6379302. Closed in the default model.
- 3alpha,7alpha-dihydroxy-5beta-cholestan-26-al + H2O + NAD+ => 3alpha,7alpha-dihydroxy-5beta-cholestanate + 2 H+ + NADH in the cytosol. MAR01692 (EC 1.2.1.3), encoded by ALDH3A2 or ALDH2 or ALDH1B1 or ALDH9A1 or ALDH7A1. PMID 11182138, 8155713, 9538213. Closed in the default model.
- 3alpha,7alpha-dihydroxy-5beta-cholestanate + ATP + CoA => 25(R)DHCA-CoA + AMP + PPi in the cytosol. MAR01697 (EC 6.2.1.28, 6.2.1.7), encoded by SLC27A5 or SLC27A2. PMID 10479480, 10749848, 11980911.
- 25(R)DHCA-CoA + CoA + O2 => chenodeoxycholoyl-CoA + H2O + propanoyl-CoA in the cytosol. Propionyl Coenzyme A C2-Trimethyltridecanoyltransferase (EC 2.3.1.154), no gene assigned. PMID 10706581. Closed in the default model.
- chenodeoxycholoyl-CoA + H2O => chenodiol + CoA + H+ in the cytosol. MAR01718 (EC 3.1.2.2), encoded by ACOT7 or ACOT2 or BAAT or ACOT4 or ACOT1 or ACOT6. PMID 11673457, 11454857, 10944470, 10817395. Closed in the default model.
- AMP + chenodeoxycholoyl-CoA + PPi <=> ATP + chenodiol + CoA in the cytosol. MAR01726 (EC 6.2.1.7), encoded by SLC27A5 or SLC27A2. PMID 10749848, 10884298, 15026425, 438652, 6173037.
- chenodiol + PAPS => H+ + PAP + sulfochenodeoxycholate in the cytosol. MAR01729 (EC 2.8.2.14), encoded by SULT2A1.
- H2O + sulfochenodeoxycholate => chenodiol + H+ + sulfate in the cytosol. MAR01730 (EC 3.1.6.2), encoded by STS. PMID 1606923, 10049998. Closed in the default model.
- 3alpha,7alpha-dihydroxy-5beta-cholestan-26-al + H2O + NADP+ => 3alpha,7alpha-dihydroxy-5beta-cholestanate + 2 H+ + NADPH in the cytosol. RE1807C (EC 5.3.3.8), no gene assigned. PMID 9660774. Closed in the default model.
- 7alpha-hydroxy-5beta-cholestan-3-one + H+ + NADH => 5beta-cholestane-3alpha,7alpha-diol + NAD+ in the cytosol. MAR01678 (EC 1.1.1.50), encoded by AKR1C4. PMID 1554355, 1591235, 3459552. Closed in the default model.

Subsystem: Bile acid biosynthesis